Alanine and aspartate metabolism in Streptococcus pneumoniae GA47794
Subsystem of AGORA2 Streptococcus pneumoniae GA47794, a genome-scale metabolic model of Streptococcus pneumoniae GA47794, version 2.01. It holds 7 reactions and 6 genes.

reaction | equation | compartment | EC | gene rule | PMID
Alanine Racemase | L-alanine <=> D-alanine | cytosol | 5.1.1.1 | 760848.3.1566.peg | -
D-alanine--D-alanine ligase (EC 6.3.2.4) | 2 D-alanine + ATP => ADP + D-Alanyl-D-alanine + H+ + phosphate | cytosol | 6.3.2.4 | - | -
Argininosuccinate Lyase | N(omega)-(L-Arginino)succinate <=> L-arginine + Fumarate | cytosol | 4.3.2.1 | 760848.3.42_25.peg | -
Argininosuccinate Synthase | L-aspartate + ATP + L-citrulline => AMP + N(omega)-(L-Arginino)succinate + H+ + Diphosphate | cytosol | 6.3.4.5 | 760848.3.91_23.peg | -
asparagine synthetase | L-aspartate + ATP + Ammonium => AMP + L-asparagine + H+ + Diphosphate | cytosol | 6.3.1.1 | 760848.3.1831.peg | -
L-Asparagine Amidohydrolase / Cyanoamino Acid Metabolism / Nitrogen Metabolism Ec:3.5.1.1 Ec:3.5.1.38 | L-asparagine + H2O => L-aspartate + Ammonium | cytosol | 3.5.1.38 | 760848.3.1859_15.peg | -
Aspartate Transaminase | 2-Oxoglutarate + L-aspartate <=> L-glutamate + Oxaloacetate | cytosol | 2.6.1.1 | 760848.3.1431.peg | -